Pathway: Glycerophospholipid metabolism - Enterococcus faecalis 7L76
KEGG pathway ene00564
Organism: Enterococcus faecalis 7L76 (Prokaryotes > Bacteria > Bacilli > Enterococcus)
Projected from a reference pathway through KEGG orthologs, so not all of it need apply to this organism.
Class: Metabolism > Lipid metabolism

[Reactions]
- 1,2-Diacyl-sn-glycerol => Phosphatidate. ATP + 1,2-Diacyl-sn-glycerol <=> ADP + Phosphatidate (R02240, EC 2.7.1.107). Catalysed by diacylglycerol kinase (ATP): ENT_23940.
- sn-Glycero-3-phosphocholine => sn-Glycerol 3-phosphate + Choline. sn-Glycero-3-phosphocholine + H2O <=> Choline + sn-Glycerol 3-phosphate (R01030, EC 3.1.4.46). Catalysed by glycerophosphoryl diester phosphodiesterase: ENT_23250, ENT_14500, ENT_12530.
- sn-Glycerol 3-phosphate <=> Glycerone phosphate. sn-Glycerol 3-phosphate + NAD+ <=> Glycerone phosphate + NADH + H+ (R00842, EC 1.1.1.94). Catalysed by glycerol-3-phosphate dehydrogenase (NAD(P)+): ENT_11560.
- 1-Acyl-sn-glycerol 3-phosphate => Phosphatidate. Phosphatidate + CoA <=> 1-Acyl-sn-glycerol 3-phosphate + Acyl-CoA (R02241, EC 2.3.1.51). Catalysed by 1-acyl-sn-glycerol-3-phosphate acyltransferase: ENT_18590.
- sn-Glycerol 3-phosphate <=> Glycerone phosphate. sn-Glycerol 3-phosphate + NADP+ <=> Glycerone phosphate + NADPH + H+ (R00844, EC 1.1.1.94). Catalysed by glycerol-3-phosphate dehydrogenase (NAD(P)+): ENT_11560.
- sn-Glycerol 3-phosphate <=> Glycerone phosphate. sn-Glycerol 3-phosphate + Oxygen <=> Glycerone phosphate + Hydrogen peroxide (R00846, EC 1.1.3.21). Catalysed by alpha-glycerophosphate oxidase: ENT_12730.
- sn-Glycerol 3-phosphate => CDP-glycerol. CTP + sn-Glycerol 3-phosphate <=> Diphosphate + CDP-glycerol (R00856, EC 2.7.7.39). Catalysed by glycerol-3-phosphate cytidylyltransferase: ENT_06000, ENT_14560.
- Ethanolamine <=> Acetaldehyde. Ethanolamine <=> Acetaldehyde + Ammonia (R00749, EC 4.3.1.7). Catalysed by ethanolamine ammonia-lyase large subunit: ENT_10320; ethanolamine ammonia-lyase small subunit: ENT_10310; ethanolamine utilization protein EutA: ENT_10330.
- sn-Glycero-3-phosphoethanolamine => Ethanolamine + sn-Glycerol 3-phosphate. sn-Glycero-3-phosphoethanolamine + H2O <=> Ethanolamine + sn-Glycerol 3-phosphate (R01470, EC 3.1.4.46). Catalysed by glycerophosphoryl diester phosphodiesterase: ENT_23250, ENT_14500, ENT_12530.
- Phosphatidylglycerol => Cardiolipin. 2 Phosphatidylglycerol <=> Cardiolipin + Glycerol (R07390, EC 2.7.8.-). Catalysed by cardiolipin synthase A/B: ENT_10100.
